One subsystem of AGORA2 Klebsiella pneumoniae UHKPC45, a genome-scale metabolic model of Klebsiella pneumoniae UHKPC45, version 2.01: 18 reactions and 27 genes.
Reactions are grouped by the subsystem they have in other AGORA2 strains.

1. ATP:2-deoxy-5-hydroxymethylcytidine-5-diphosphate phosphotransferase
   2-Deoxy-5-hydroxymethylcytidine-5-diphosphate + ATP <-> 2-Deoxy-5-hydroxymethylcytidine-5-triphosphate + ADP  (cytoplasm)
   Genes: WP_004144312.1

2. Cytosine Deaminase, EC 3.5.4.1
   cytosine + Water + proton -> Ammonium + uracil  (cytoplasm)
   Genes: WP_002894156.1 or Y972_RS23000 or Y972_RS14155 or Y972_RS05775 or WP_002920241.1

3. Pyrimidine-Nucleoside Phosphorylase (Uracil), EC 2.4.2.2, 2.4.2.3
   hydrogenphosphate + Uridine <-> alpha-D-Ribose 1-phosphate + uracil  (cytoplasm)
   Genes: WP_002883419.1 or Y972_RS11455

4. dCTP aminohydrolase (dUMP-forming)
   dCTP + 2 Water -> dUMP + Ammonium + Diphosphate  (cytoplasm)
   Genes: Y972_RS20340 or WP_002912869.1

5. 5-Nucleotidase (dUMP), EC 3.1.3.5, 3.1.3.89
   dUMP + Water -> Deoxyuridine + hydrogenphosphate  (cytoplasm)
   Genes: Y972_RS11905 or Y972_RS06660 or Y972_RS17480

6. Dihydropyrimidinase (5, 6-Dihydrouracil), EC 3.5.2.2
   5,6-dihydrouracil + Water -> N-carbamoyl-beta-alaninate + proton  (cytoplasm)
   Genes: Y972_RS00840 or Y972_RS25060 or Y972_RS00625 or Y972_RS00890 or Y972_RS20165

7. B-Ureidopropionase, EC 3.5.1.6
   N-carbamoyl-beta-alaninate + Water + 2 proton -> beta-alanine + Carbon dioxide + Ammonium  (cytoplasm)
   Genes: Y972_RS04035

8. Dihydropyrimidinase (Dihydrothymine), EC 3.5.2.2
   5,6-dihydrothymine + Water -> 3-Ureidoisobutyrate + proton  (cytoplasm)
   Genes: Y972_RS00890 or Y972_RS20165 or Y972_RS00840 or Y972_RS25060 or Y972_RS00625

9. Beta-Ureidopropionase (D-3-Amino-Isobutanoate Forming)
   3-Ureidoisobutyrate + Water + 2 proton -> D-3-Amino-isobutanoate + Carbon dioxide + Ammonium  (cytoplasm)
   Genes: Y972_RS04035

10. DUTP Diphosphatase, EC 3.6.1.-, 3.6.1.23, 3.6.1.9
   dUTP + Water -> dUMP + proton + Diphosphate  (cytoplasm)
   Genes: WP_004145270.1 or Y972_RS13070 or WP_004141974.1 or Y972_RS15605 or WP_004144532.1

11. 5-Methylcytosine aminohydrolase, EC 3.5.4.1
   5-Methylcytosine + Water + proton -> Ammonium + Thymine  (cytoplasm)
   Genes: Y972_RS14155 or WP_002920241.1 or Y972_RS05775 or Y972_RS23000 or WP_002894156.1

12. Thymidine Phosphorylase, EC 2.4.2.2, 2.4.2.4
   hydrogenphosphate + Thymidine <-> 2-Deoxy-D-ribose 1-phosphate + Thymine  (cytoplasm)
   Genes: WP_002887787.1 or Y972_RS08975

13. 5-Nucleotidase (UMP), EC 3.1.3.5
   Water + UMP -> hydrogenphosphate + Uridine  (cytoplasm)
   Genes: Y972_RS06660 or Y972_RS11905

14. 5-Nucleotidase (dCMP), EC 3.1.3.5, 3.1.3.89
   dCMP + Water -> Deoxycytidine + hydrogenphosphate  (cytoplasm)
   Genes: Y972_RS11905 or Y972_RS06660

15. Deoxycytidine Deaminase, EC 3.5.4.5
   Deoxycytidine + Water + proton -> Deoxyuridine + Ammonium  (cytoplasm)
   Genes: WP_002912869.1 or Y972_RS20340 or Y972_RS06550

16. 5-Nucleotidase (CMP), EC 3.1.3.5, 3.1.3.91
   CMP + Water -> Cytidine + hydrogenphosphate  (cytoplasm)
   Genes: Y972_RS06660 or Y972_RS11905

17. Cytidine Deaminase, EC 3.5.4.5
   Cytidine + Water + proton -> Ammonium + Uridine  (cytoplasm)
   Genes: Y972_RS20340 or WP_002912869.1 or Y972_RS06550

18. 5-Nucleotidase (dTMP), EC 3.1.3.35, 3.1.3.5, 3.1.3.89
   dTMP + Water -> hydrogenphosphate + Thymidine  (cytoplasm)
   Genes: Y972_RS11905 or Y972_RS06660

Genes: WP_004144312.1, Y972_RS04035, WP_002894156.1, Y972_RS23000, Y972_RS14155, Y972_RS05775, WP_002920241.1, Y972_RS20340, WP_002912869.1, Y972_RS06550, Y972_RS00840, Y972_RS25060, Y972_RS00625, Y972_RS00890, Y972_RS20165, WP_004145270.1, Y972_RS13070, WP_004141974.1, Y972_RS15605, WP_004144532.1, Y972_RS11905, Y972_RS06660, Y972_RS17480, WP_002883419.1, Y972_RS11455, WP_002887787.1, Y972_RS08975

Subsystem: Pyrimidine catabolism